Path2Models BMID000000141015: Alanine, aspartate and glutamate metabolism
Organism: Shewanella sp. (strain MR-4)
31 reactions and 58 genes.
The model assigns no subsystems; reactions are grouped by the KEGG pathway of their KEGG reaction, so a group may be only a fragment of its pathway. Arrows are two-way because the pipeline did not curate directions.

- H2O + L-glutamine zwitterion + 5-phosphoribosyl diphosphate ⇌ diphosphate(3-) + 5-phosphonato-D-ribosylaminium(1-) + L-glutamate in the intracellular. 5-phosphoribosylamine:diphosphate phospho-alpha-D-ribosyltransferase (glutamate-amidating) (EC 2.4.2.14), encoded by Shewmr4_1430 or MetaCyc_GI2N_1499_MONOMER. KEGG R01072.
- H2O + 2 ATP + L-glutamine zwitterion + bicarbonate ⇌ 2 H(+) + carbamoyl phosphate(2-) + 2 ADP + L-glutamate + phosphate in the intracellular. hydrogen-carbonate:L-glutamine amido-ligase (ADP-forming, carbamate-phosphorylating) (EC 6.3.5.5), encoded by Shewmr4_0965 or Shewmr4_0966 or MetaCyc_GI2N_723_MONOMER or MetaCyc_GI2N_995_MONOMER or MetaCyc_GI2N_996_MONOMER. KEGG R00575.
- H(+) + N-carbamoyl-L-aspartate(2-) + phosphate ⇌ carbamoyl phosphate(2-) + L-aspartate(1-) in the intracellular. carbamoyl-phosphate:L-aspartate carbamoyltransferase (EC 2.1.3.2), encoded by Shewmr4_2892 or MetaCyc_GI2N_3009_MONOMER. KEGG R01397.
- H(+) + IMP(2-) + L-aspartate(1-) + GTP ⇌ 2 H(+) + GDP(2-) + N(6)-(1,2-dicarboxylatoethyl)-AMP(4-) + phosphate in the intracellular. IMP:L-aspartate ligase (GDP-forming) (EC 6.3.4.4), encoded by Shewmr4_1068 or Shewmr4_3266 or MetaCyc_GI2N_1109_MONOMER or MetaCyc_GI2N_3392_MONOMER. KEGG R01135.
- AMP + fumarate(2-) ⇌ N(6)-(1,2-dicarboxylatoethyl)-AMP(4-) in the intracellular. N6-(1,2-dicarboxyethyl)AMP AMP-lyase (fumarate-forming) (EC 4.3.2.2), encoded by Shewmr4_1601 or MetaCyc_GI2N_1685_MONOMER. KEGG R01083.
- H2O + ATP + L-glutamine zwitterion + L-aspartate(1-) ⇌ H(+) + diphosphate(3-) + AMP + L-asparagine zwitterion + L-glutamate in the intracellular. L-aspartate:L-glutamine amido-ligase (AMP-forming) (EC 6.3.5.4), encoded by Shewmr4_2384 or Shewmr4_1908 or Shewmr4_2872 or Shewmr4_2873 or MetaCyc_GI2N_2495_MONOMER. KEGG R00578.
- NH4(+) + L-aspartate(1-) ⇌ L-asparagine zwitterion + H2O in the intracellular. L-Asparagine amidohydrolase (EC 3.5.1.1, 3.5.1.38, 3.5.5.4), encoded by Shewmr4_1908 or Shewmr4_2384 or MetaCyc_GI2N_1994_MONOMER. KEGG R00485.
- H(+) + diphosphate(3-) + AMP + L-asparagine zwitterion ⇌ NH4(+) + ATP + L-aspartate(1-) in the intracellular. L-aspartate:ammonia ligase (AMP-forming) (EC 6.3.1.1, 6.3.5.4), encoded by Shewmr4_1908 or Shewmr4_2384 or MetaCyc_GI2N_2495_MONOMER. KEGG R00483.
- H2O + dioxygen + L-aspartate(1-) ⇌ NH4(+) + hydrogen peroxide + oxaloacetate in the intracellular. L-Aspartic acid:oxygen oxidoreductase (deaminating) (EC 1.4.3.15, 1.4.3.16, 1.4.3.2), encoded by Shewmr4_2855. KEGG R00357.
- H2O + L-alanine zwitterion + NAD(+) ⇌ H(+) + NADH(2-) + NH4(+) + pyruvate in the intracellular. L-Alanine:NAD+ oxidoreductase (deaminating) (EC 1.4.1.1), encoded by Shewmr4_1961 or Shewmr4_0366 or Shewmr4_2040 or MetaCyc_GI2N_2049_MONOMER. KEGG R00396.
- 2 H(+) + NADH(2-) + succinate(2-) ⇌ 4-oxobutanoate + H2O + NAD(+) in the intracellular. Succinate-semialdehyde:NAD+ oxidoreductase (EC 1.2.1.16, 1.2.1.24), encoded by Shewmr4_2913. KEGG R00713.
- H(+) + NADH(2-) + 2-oxoglutarate + L-glutamine zwitterion ⇌ NAD(+) + 2 L-glutamate in the intracellular. L-glutamate:NAD+ oxidoreductase (transaminating) (EC 1.4.1.14), encoded by Shewmr4_2872 or Shewmr4_2873 or Shewmr4_1680 or Shewmr4_1921 or Shewmr4_2384. KEGG R00093.
- oxaloacetate + L-glutamate ⇌ 2-oxoglutarate + L-aspartate(1-) in the intracellular. L-Aspartate:2-oxoglutarate aminotransferase (EC 2.6.1.1), encoded by Shewmr4_1921 or Shewmr4_2040 or MetaCyc_GI2N_2109_MONOMER. KEGG R00355.
- pyruvate + L-glutamate ⇌ 2-oxoglutarate + L-alanine zwitterion in the intracellular. L-Alanine:2-oxoglutarate aminotransferase (EC 2.6.1.2), encoded by Shewmr4_2040 or Shewmr4_0366 or Shewmr4_1961 or Shewmr4_1921. KEGG R00258.
- H(+) + 2-oxoglutarate + L-glutamine zwitterion + NADPH ⇌ NADP(+) + 2 L-glutamate in the intracellular. L-Glutamate:NADP+ oxidoreductase (transaminating) (EC 1.4.1.13), encoded by Shewmr4_2872 or Shewmr4_2873 or Shewmr4_1680 or Shewmr4_1921 or Shewmr4_2384 or MetaCyc_GI2N_2989_MONOMER or MetaCyc_GI2N_2990_MONOMER. KEGG R00114.
- H2O + NAD(+) + L-glutamate ⇌ H(+) + NADH(2-) + NH4(+) + 2-oxoglutarate in the intracellular. L-glutamate:NAD+ oxidoreductase (deaminating) (EC 1.4.1.2, 1.4.1.3, 1.4.1.4), encoded by Shewmr4_1680 or Shewmr4_1921 or Shewmr4_2872 or Shewmr4_2873 or MetaCyc_GI2N_1764_MONOMER. KEGG R00243.
- 4-oxobutanoate + L-glutamate ⇌ 4-aminobutanoate + 2-oxoglutarate in the intracellular. 4-aminobutanoate:2-oxoglutarate aminotransferase (EC 2.6.1.19), encoded by Shewmr4_2912 or MetaCyc_GI2N_3030_MONOMER. KEGG R01648.
- H(+) + L-glutamate ⇌ CO(2) + 4-aminobutanoate in the intracellular. L-glutamate 1-carboxy-lyase (4-aminobutanoate-forming) (EC 4.1.1.15, 4.1.1.19), encoded by Shewmr4_2520. KEGG R00261.
- 4-oxobutanoate + L-alanine zwitterion ⇌ 4-aminobutanoate + pyruvate in the intracellular. 4-aminobutyrate transaminase (pyruvate dependent) (EC 2.6.1.-, 2.6.1.96), encoded by Shewmr4_2912. KEGG R10178.
- pyruvate + glycine ⇌ L-alanine zwitterion + glyoxylate in the intracellular. L-Alanine:glyoxylate aminotransferase (EC 2.6.1.44), encoded by Shewmr4_0366 or Shewmr4_1961 or Shewmr4_2040 or MetaCyc_GI2N_385_MONOMER. KEGG R00369.
- pyruvate + L-aspartate(1-) ⇌ L-alanine zwitterion + oxaloacetate in the intracellular. L-alanine:oxaloacetate aminotransferase (EC 2.6.1.12), encoded by Shewmr4_0366 or Shewmr4_1961 or Shewmr4_2040. KEGG R00400.
- H2O + NADP(+) + L-glutamate ⇌ H(+) + NH4(+) + 2-oxoglutarate + NADPH in the intracellular. L-Glutamate:NADP+ oxidoreductase (deaminating) (EC 1.4.1.13, 1.4.1.2, 1.4.1.3, 1.4.1.4), encoded by Shewmr4_1680 or Shewmr4_1921 or Shewmr4_2872 or Shewmr4_2873 or MetaCyc_GI2N_2989_MONOMER or MetaCyc_GI2N_2990_MONOMER. KEGG R00248.
- H(+) + L-glutamine zwitterion + ADP + phosphate ⇌ NH4(+) + ATP + L-glutamate in the intracellular. L-Glutamate:ammonia ligase (ADP-forming) (EC 6.3.1.2), encoded by Shewmr4_0305 or Shewmr4_2919 or Shewmr4_1183 or MetaCyc_GI2N_324_MONOMER or MetaCyc_GI2N_3037_MONOMER. KEGG R00253.
- H2O + L-glutamine zwitterion ⇌ NH4(+) + L-glutamate in the intracellular. L-Glutamine amidohydrolase (EC 1.4.1.13, 1.4.7.1, 3.5.1.2, 3.5.1.38, 4.3.3.6, 6.3.5.4, 6.3.5.5), encoded by Shewmr4_1183 or Shewmr4_0305 or Shewmr4_2919 or MetaCyc_GI2N_723_MONOMER or MetaCyc_GI2N_2495_MONOMER or MetaCyc_GI2N_3480_MONOMER or MetaCyc_GI2N_995_MONOMER or MetaCyc_GI2N_996_MONOMER or MetaCyc_GI2N_1236_MONOMER or MetaCyc_GI2N_2989_MONOMER or MetaCyc_GI2N_2990_MONOMER. KEGG R00256.
- 2 H2O + (S)-1-pyrroline-5-carboxylate + NAD(+) ⇌ H(+) + NADH(2-) + L-glutamate in the intracellular. (S)-1-pyrroline-5-carboxylate:NAD+ oxidoreductase (EC 1.5.1.-, 1.5.1.12), encoded by Shewmr4_3122 or MetaCyc_GI2N_3247_MONOMER. KEGG R00707.
- 2 H2O + (S)-1-pyrroline-5-carboxylate + NADP(+) ⇌ H(+) + NADPH + L-glutamate in the intracellular. (S)-1-pyrroline-5-carboxylate:NADP+ oxidoreductase (EC 1.5.1.12), encoded by Shewmr4_3122. KEGG R00708.
- L-glutamine zwitterion + beta-D-fructofuranose 6-phosphate(2-) ⇌ 2-ammonio-2-deoxy-D-glucopyranose 6-phosphate(1-) + L-glutamate in the intracellular. L-glutamine:D-fructose-6-phosphate isomerase (deaminating) (EC 2.6.1.16), encoded by Shewmr4_2934 or Shewmr4_3920 or Shewmr4_1642 or MetaCyc_GI2N_3052_MONOMER or MetaCyc_GI2N_4061_MONOMER. KEGG R00768.
- 2 H(+) + succinate(2-) + NADPH ⇌ 4-oxobutanoate + H2O + NADP(+) in the intracellular. Succinate-semialdehyde:NADP+ oxidoreductase (EC 1.2.1.16, 1.2.1.79), encoded by Shewmr4_2913 or MetaCyc_GI2N_3031_MONOMER. KEGG R00714.
- H(+) + diphosphate(3-) + AMP + (N(omega)-L-arginino)succinate(1-) ⇌ L-citrulline zwitterion + ATP + L-aspartate(1-) in the intracellular. L-Citrulline:L-aspartate ligase (AMP-forming) (EC 6.3.4.5), encoded by Shewmr4_3706 or MetaCyc_GI2N_3841_MONOMER. KEGG R01954.
- H2O + N-acetyl-L-aspartate(2-) ⇌ acetate + L-aspartate(1-) in the intracellular. N-Acetyl-L-aspartate amidohydrolase (EC 3.5.1.15), encoded by MetaCyc_GI2N_681_MONOMER or MetaCyc_GI2N_2806_MONOMER. KEGG R00488.
- L-argininium(1+) + fumarate(2-) ⇌ (N(omega)-L-arginino)succinate(1-) in the intracellular. 2-(Nomega-L-arginino)succinate arginine-lyase (fumarate-forming) (EC 4.3.2.1), encoded by Shewmr4_3705 or MetaCyc_GI2N_3840_MONOMER. KEGG R01086.